ethylmalonyl-CoA pathway in an organism or community that the file does not name
Subsystem of B22L (wtscott31/megasphaera-mjr8396c-gem), a genome-scale metabolic model of an organism or community that the file does not name. It holds 10 reactions and 4 genes.

- ATP + CoA + L-Malate => Phosphate + ADP + Malyl-CoA in the cytosol. (S)-Malate:CoA ligase (ADP-forming) (EC 6.2.1.9), encoded by NZ_CP007443_1_864 and NZ_CP007443_1_865.
- NADP + (R)-3-Hydroxyacyl-CoA <=> H+ + NADPH + 3-Oxoacyl-CoA in the cytosol. (3R)-3-Hydroxyacyl-CoA:NADP+ oxidoreductase (EC 1.1.1.330), encoded by NZ_CP007443_1_681 or NZ_CP007443_1_965.
- NAD + M_3_Hydroxybutyryl_CoA <=> 2 H+ + NADH + Acetoacetyl-CoA in the cytosol. 3_Hydroxybutyryl_CoA_reductase (EC 1.1.1.36), encoded by NZ_CP007443_1_965.
- H+ + NADPH + Acetoacetyl-CoA => NADP + (R)-3-Hydroxybutanoyl-CoA in the cytosol. (R)-3-Hydroxybutanoyl-CoA:NADP+ oxidoreductase (EC 1.1.1.36), encoded by NZ_CP007443_1_965.
- 2 H+ + NADPH + Acetoacetyl-CoA => NADP + 3-Hydroxybutanoyl-CoA in the cytosol. (S)-3-Hydroxybutanoyl-CoA:NADP+ oxidoreductase (EC 1.1.1.36), encoded by NZ_CP007443_1_965.
- H+ + NADPH + 3-Oxodecanoyl-CoA <=> NADP + (R)-Hydroxydecanoyl-CoA in the cytosol. (3R)-3-Hydroxyacyl-CoA:NADP+ oxidoreductase (EC 1.1.1.36), encoded by NZ_CP007443_1_965.
- H+ + NADPH + 3-Oxododecanoyl-CoA <=> NADP + (R)-3-Hydroxydodecanoyl-CoA in the cytosol. (R)-Hydroxyacyl-CoA:NADP oxidoreductase (EC 1.1.1.36), encoded by NZ_CP007443_1_965.
- H+ + NADPH + 3-Oxotetradecanoyl-CoA <=> NADP + (R)-3-hydroxytetradecanoyl-coa in the cytosol. (3R)-3-Hydroxyacyl-CoA:NADP+ oxidoreductase (EC 1.1.1.36), encoded by NZ_CP007443_1_965.
- H+ + NADPH + 3-Oxohexanoyl-CoA <=> NADP + (R)-Hydroxyhexanoyl-CoA in the cytosol. (3R)-3-Hydroxyacyl-CoA:NADP+ oxidoreductase (EC 1.1.1.36), encoded by NZ_CP007443_1_965.
- H+ + NADPH + 3-Oxooctanoyl-CoA <=> NADP + (R)-Hydroxyoctanoyl-CoA in the cytosol. (3R)-3-Hydroxyacyl-CoA:NADP+ oxidoreductase (EC 1.1.1.36), encoded by NZ_CP007443_1_965.

Genes: NZ_CP007443_1_864, NZ_CP007443_1_865, NZ_CP007443_1_965, NZ_CP007443_1_681